A KEGG organism pathway
Organism: Geoalkalibacter subterraneus (Prokaryotes > Bacteria > Thermodesulfobacteriota > Geoalkalibacter)
The steps and any description are KEGG's general ones. This genome's genes are matched to them by orthology.

## Reaction sequence 1
(1) D-Fructose 6-phosphate + D-Glyceraldehyde 3-phosphate <=> D-Erythrose 4-phosphate + D-Xylulose 5-phosphate (R01067, EC 2.2.1.1). Catalysed by transketolase: GSUB_02810, GSUB_02815, GSUB_14410.
(2) D-Erythrose 4-phosphate + D-Fructose 6-phosphate <=> Sedoheptulose 7-phosphate + D-Glyceraldehyde 3-phosphate. Sedoheptulose 7-phosphate + D-Glyceraldehyde 3-phosphate <=> D-Erythrose 4-phosphate + D-Fructose 6-phosphate (R08575, EC 2.2.1.2). Catalysed by transaldolase: GSUB_01820.
(3) Sedoheptulose 7-phosphate + D-Glyceraldehyde 3-phosphate <=> D-Ribose 5-phosphate + D-Xylulose 5-phosphate (R01641, EC 2.2.1.1). Catalysed by transketolase: GSUB_02810, GSUB_02815, GSUB_14410.
(4) D-Xylulose 5-phosphate <=> D-Ribulose 5-phosphate. D-Ribulose 5-phosphate <=> D-Xylulose 5-phosphate (R01529, EC 5.1.3.1). Catalysed by ribulose-phosphate 3-epimerase: GSUB_01565.
(5) D-Ribulose 5-phosphate <=> D-Ribose 5-phosphate. D-Ribose 5-phosphate <=> D-Ribulose 5-phosphate (R01056, EC 5.3.1.6). Catalysed by ribose 5-phosphate isomerase B: GSUB_07680.

## Reaction sequence 2
(1) Acetyl-CoA <=> Acetyl phosphate. Acetyl-CoA + Orthophosphate <=> CoA + Acetyl phosphate (R00230, EC 2.3.1.8). Catalysed by phosphate acetyltransferase: GSUB_11685; phosphate acetyltransferase: GSUB_00520, GSUB_03255.
(2) Acetyl phosphate <=> Acetate. ATP + Acetate <=> ADP + Acetyl phosphate (R00315, EC 2.7.2.1). Catalysed by acetate kinase: GSUB_11680.

## Reaction sequence 3
(1) Phosphoenolpyruvate + CO2 <=> Oxaloacetate. Orthophosphate + Oxaloacetate <=> H2O + Phosphoenolpyruvate + CO2 (R00345, EC 4.1.1.31). Catalysed by phosphoenolpyruvate carboxylase: GSUB_07480.
(2) Oxaloacetate <=> (S)-Malate. (S)-Malate + NAD+ <=> Oxaloacetate + NADH + H+ (R00342, EC 1.1.1.37). Catalysed by malate dehydrogenase: GSUB_04815.

## Reaction sequence 4
(1) (S)-Malate <=> Pyruvate + CO2. (S)-Malate + NADP+ <=> Pyruvate + CO2 + NADPH + H+ (R00216, EC 1.1.1.40). Catalysed by malate dehydrogenase (oxaloacetate-decarboxylating)(NADP+): GSUB_00295, GSUB_06745.
(2) Pyruvate <=> Phosphoenolpyruvate. ATP + Pyruvate + Orthophosphate <=> AMP + Phosphoenolpyruvate + Diphosphate (R00206, EC 2.7.9.1). Catalysed by pyruvate, orthophosphate dikinase: GSUB_11935.

## Reaction sequence 5 (genes listed for only part of it)
(1) Acetyl-CoA <=> Pyruvate. 2 Reduced ferredoxin + Acetyl-CoA + CO2 + 2 H+ <=> 2 Oxidized ferredoxin + Pyruvate + CoA (R01196, EC 1.2.7.1, 1.2.7.11). Catalysed by 2-oxoglutarate/2-oxoacid ferredoxin oxidoreductase subunit alpha: GSUB_04825, GSUB_06820; 2-oxoglutarate/2-oxoacid ferredoxin oxidoreductase subunit beta: GSUB_04830, GSUB_06825; pyruvate-ferredoxin/flavodoxin oxidoreductase: GSUB_01310. Alternatively: Pyruvate + CoA + Oxidized flavodoxin <=> Acetyl-CoA + CO2 + Reduced flavodoxin (R10866, EC 1.2.8.1). Catalysed by pyruvate-ferredoxin/flavodoxin oxidoreductase: GSUB_01310.
(2) Pyruvate <=> Phosphoenolpyruvate. ATP + Pyruvate + H2O <=> AMP + Phosphoenolpyruvate + Orthophosphate (R00199, EC 2.7.9.2). Catalysed by pyruvate, water dikinase: GSUB_09240. Alternatively: Reaction R00206 (GSUB_11935), as in step 2 of reaction sequence 4.
(3) Phosphoenolpyruvate <=> Oxaloacetate. Reaction R00345 (GSUB_07480), as in step 1 of reaction sequence 3.
Alternative to steps 2-3: Pyruvate <=> Oxaloacetate. ATP + Pyruvate + HCO3- <=> ADP + Orthophosphate + Oxaloacetate (R00344, EC 6.4.1.1). Catalysed by pyruvate carboxylase: GSUB_04775.
(4) Oxaloacetate <=> (S)-Malate. Reaction R00342 (GSUB_04815), as in step 2 of reaction sequence 3.
(5) (S)-Malate <=> Fumarate. (S)-Malate <=> Fumarate + H2O (R01082, EC 4.2.1.2). Catalysed by fumarate hydratase, class I: GSUB_11495; fumarate hydratase, class II: aspA (GSUB_00825).
(6) Fumarate <=> Succinate. Quinone + Succinate <=> Hydroquinone + Fumarate (R02164, EC 1.3.5.1). Catalysed by succinate dehydrogenase flavoprotein subunit: sdhA (GSUB_04110); succinate dehydrogenase iron-sulfur subunit: GSUB_04105; succinate dehydrogenase cytochrome b subunit: GSUB_04115.
(7) Succinate <=> Succinyl-CoA. ATP + Succinate + CoA <=> ADP + Orthophosphate + Succinyl-CoA (R00405, EC 6.2.1.5). Catalysed by succinyl-CoA synthetase alpha subunit: GSUB_01830; succinyl-CoA synthetase beta subunit: sucC (GSUB_01825).
(8) Succinyl-CoA <=> 2-Oxoglutarate. 2 Reduced ferredoxin + Succinyl-CoA + CO2 + 2 H+ <=> 2 Oxidized ferredoxin + 2-Oxoglutarate + CoA (R01197, EC 1.2.7.11, 1.2.7.3). Catalysed by 2-oxoglutarate/2-oxoacid ferredoxin oxidoreductase subunit alpha: GSUB_04825, GSUB_06820; 2-oxoglutarate/2-oxoacid ferredoxin oxidoreductase subunit beta: GSUB_04830, GSUB_06825; 2-oxoglutarate ferredoxin oxidoreductase subunit delta: GSUB_04820, GSUB_06815; 2-oxoglutarate ferredoxin oxidoreductase subunit gamma: GSUB_04835, GSUB_06830.
(9) 2-Oxoglutarate <=> Isocitrate. Isocitrate + NADP+ <=> 2-Oxoglutarate + CO2 + NADPH + H+ (R00267, EC 1.1.1.42). Catalysed by isocitrate dehydrogenase: GSUB_04810.
(10) Isocitrate <=> cis-Aconitate. Isocitrate <=> cis-Aconitate + H2O (R01900, EC 4.2.1.3). Catalysed by aconitate hydratase: acnA (GSUB_08440); aconitate hydratase 2 / 2-methylisocitrate dehydratase: GSUB_04840.
(11) cis-Aconitate <=> Citrate. Citrate <=> cis-Aconitate + H2O (R01325, EC 4.2.1.3). Catalysed by aconitate hydratase: acnA; aconitate hydratase 2 / 2-methylisocitrate dehydratase: GSUB_04840.
(12) Citrate <=> (3S)-Citryl-CoA. Reaction R01322. No gene is listed for this step.
(13) (3S)-Citryl-CoA <=> Oxaloacetate + Acetyl-CoA. Reaction R00354. No gene is listed for this step.

## Reaction sequence 6 (genes listed for only part of it)
(1) CO2 + D-Ribulose 1,5-bisphosphate <=> 3-Phospho-D-glycerate. Reaction R00024. No gene is listed for this step.
(2) 3-Phospho-D-glycerate <=> 3-Phospho-D-glyceroyl phosphate. ATP + 3-Phospho-D-glycerate <=> ADP + 3-Phospho-D-glyceroyl phosphate (R01512, EC 2.7.2.3). Catalysed by phosphoglycerate kinase: pgk (GSUB_09405).
(3) 3-Phospho-D-glyceroyl phosphate <=> D-Glyceraldehyde 3-phosphate. D-Glyceraldehyde 3-phosphate + Orthophosphate + NAD+ <=> 3-Phospho-D-glyceroyl phosphate + NADH + H+ (R01061, EC 1.2.1.12). Catalysed by glyceraldehyde 3-phosphate dehydrogenase (phosphorylating): GSUB_09400, GSUB_13265.
(4) D-Glyceraldehyde 3-phosphate <=> Glycerone phosphate (R01015, EC 5.3.1.1). Catalysed by triosephosphate isomerase (TIM): tpiA (GSUB_09410).
(5) D-Glyceraldehyde 3-phosphate + Glycerone phosphate <=> D-Fructose 1,6-bisphosphate. D-Fructose 1,6-bisphosphate <=> Glycerone phosphate + D-Glyceraldehyde 3-phosphate (R01068, EC 4.1.2.13). Catalysed by fructose-bisphosphate aldolase, class II: GSUB_13260.
(6) D-Fructose 1,6-bisphosphate <=> D-Fructose 6-phosphate. D-Fructose 1,6-bisphosphate + H2O <=> D-Fructose 6-phosphate + Orthophosphate (R00762, EC 3.1.3.11). Catalysed by fructose-1,6-bisphosphatase I: GSUB_05915.
(7) D-Fructose 6-phosphate + D-Glyceraldehyde 3-phosphate <=> D-Erythrose 4-phosphate + D-Xylulose 5-phosphate. Reaction R01067 (GSUB_02810, GSUB_02815, GSUB_14410), as in step 1 of reaction sequence 1.
(8) D-Erythrose 4-phosphate + Glycerone phosphate <=> Sedoheptulose 1,7-bisphosphate. Sedoheptulose 1,7-bisphosphate <=> Glycerone phosphate + D-Erythrose 4-phosphate (R01829, EC 4.1.2.13). Catalysed by fructose-bisphosphate aldolase, class II: GSUB_13260.
(9) From the product of step 7: D-Erythrose 4-phosphate + D-Fructose 6-phosphate <=> Sedoheptulose 7-phosphate + D-Glyceraldehyde 3-phosphate. Reaction R08575 (GSUB_01820), as in step 2 of reaction sequence 1.
(10) From the product of step 8: Sedoheptulose 1,7-bisphosphate <=> Sedoheptulose 7-phosphate. Reaction R01845. No gene is listed for this step.
(11) Sedoheptulose 7-phosphate + D-Glyceraldehyde 3-phosphate <=> D-Ribose 5-phosphate + D-Xylulose 5-phosphate. Reaction R01641 (GSUB_02810, GSUB_02815, GSUB_14410), as in step 3 of reaction sequence 1.
(12) D-Ribose 5-phosphate <=> D-Ribulose 5-phosphate. Reaction R01056 (GSUB_07680), as in step 5 of reaction sequence 1.
(13) From the product of step 11: D-Xylulose 5-phosphate <=> D-Ribulose 5-phosphate. Reaction R01529 (GSUB_01565), as in step 4 of reaction sequence 1.
(14) D-Ribulose 5-phosphate <=> D-Ribulose 1,5-bisphosphate. Reaction R01523. No gene is listed for this step.

## Reaction sequence 7 (genes listed for only part of it)
(1) beta-D-Glucose 6-phosphate <=> D-Glucono-1,5-lactone 6-phosphate. Reaction R02736 or R10907. No gene is listed for this step.
(2) D-Glucono-1,5-lactone 6-phosphate <=> 6-Phospho-D-gluconate. Reaction R02035. No gene is listed for this step.
(3) 6-Phospho-D-gluconate <=> D-Ribulose 5-phosphate. Reaction R01528 or R10221. No gene is listed for this step.
(4) D-Ribulose 5-phosphate <=> D-Xylulose 5-phosphate. Reaction R01529 (GSUB_01565), as in step 4 of reaction sequence 1.
(5) From the product of step 3: D-Ribulose 5-phosphate <=> D-Ribose 5-phosphate. Reaction R01056 (GSUB_07680), as in step 5 of reaction sequence 1.
(6) D-Ribose 5-phosphate + D-Xylulose 5-phosphate <=> Sedoheptulose 7-phosphate + D-Glyceraldehyde 3-phosphate. Reaction R01641 (GSUB_02810, GSUB_02815, GSUB_14410), as in step 3 of reaction sequence 1.
(7) Sedoheptulose 7-phosphate + D-Glyceraldehyde 3-phosphate <=> D-Erythrose 4-phosphate + D-Fructose 6-phosphate. Reaction R08575 (GSUB_01820), as in step 2 of reaction sequence 1.
(8) D-Erythrose 4-phosphate + D-Xylulose 5-phosphate <=> D-Fructose 6-phosphate + D-Glyceraldehyde 3-phosphate. Reaction R01067 (GSUB_02810, GSUB_02815, GSUB_14410), as in step 1 of reaction sequence 1.
(9) D-Fructose 6-phosphate <=> alpha-D-Glucose 6-phosphate. alpha-D-Glucose 6-phosphate <=> D-Fructose 6-phosphate (R13199, EC 5.3.1.9). Catalysed by glucose-6-phosphate isomerase: pgi (GSUB_01630).
(10) alpha-D-Glucose 6-phosphate <=> beta-D-Glucose 6-phosphate (R02739, EC 5.3.1.9). Catalysed by glucose-6-phosphate isomerase: pgi.

## Reaction sequence 8 (genes listed for only part of it)
(1) CO2 <=> CO. CO + H2O + 2 Oxidized ferredoxin <=> CO2 + 2 Reduced ferredoxin + 2 H+ (R07157, EC 1.2.7.4). Catalysed by anaerobic carbon-monoxide dehydrogenase iron sulfur subunit: GSUB_09750; anaerobic carbon-monoxide dehydrogenase catalytic subunit: GSUB_09760.
(2) From the substrate of step 1: CO2 <=> Formate. Formate + NADP+ <=> CO2 + NADPH + H+ (R00134, EC 1.17.1.10). Catalysed by formate dehydrogenase (NADP+) alpha subunit: GSUB_01600; formate dehydrogenase (NADP+) beta subunit: GSUB_01595.
(3) Formate + Tetrahydrofolate <=> 10-Formyltetrahydrofolate. Reaction R00943. No gene is listed for this step.
(4) 10-Formyltetrahydrofolate <=> 5,10-Methenyltetrahydrofolate. 5,10-Methenyltetrahydrofolate + H2O <=> 10-Formyltetrahydrofolate + H+ (R01655, EC 3.5.4.9). Catalysed by methylenetetrahydrofolate dehydrogenase (NADP+) / methenyltetrahydrofolate cyclohydrolase: GSUB_11725, GSUB_16330.
(5) 5,10-Methenyltetrahydrofolate <=> 5,10-Methylenetetrahydrofolate. 5,10-Methylenetetrahydrofolate + NADP+ <=> 5,10-Methenyltetrahydrofolate + NADPH (R01220, EC 1.5.1.5). Catalysed by methylenetetrahydrofolate dehydrogenase (NADP+) / methenyltetrahydrofolate cyclohydrolase: GSUB_11725, GSUB_16330.
(6) 5,10-Methylenetetrahydrofolate <=> 5-Methyltetrahydrofolate. 5-Methyltetrahydrofolate + NAD+ <=> 5,10-Methylenetetrahydrofolate + NADH + H+ (R07168, EC 1.5.1.54). Catalysed by methylenetetrahydrofolate reductase (NADH): GSUB_11715; methionine synthase / methylenetetrahydrofolate reductase (NADH): GSUB_01580.
(7) CO + 5-Methyltetrahydrofolate <=> Tetrahydrofolate + Acetyl-CoA. Reaction R02289 then R08433 or R10243. No gene is listed for this step.

## Reaction sequence 9 (genes listed for only part of it)
(1) Sulfate <=> Adenylyl sulfate. ATP + Sulfate <=> Diphosphate + Adenylyl sulfate (R00529, EC 2.7.7.4). Catalysed by sulfate adenylyltransferase subunit 2: GSUB_02460.
(2) Adenylyl sulfate <=> 3'-Phosphoadenylyl sulfate. Reaction R00509. No gene is listed for this step.
(3) 3'-Phosphoadenylyl sulfate <=> Sulfite. Thioredoxin + 3'-Phosphoadenylyl sulfate <=> Thioredoxin disulfide + Sulfite + Adenosine 3',5'-bisphosphate (R02021, EC 1.8.4.8). Catalysed by phosphoadenosine phosphosulfate reductase: GSUB_02465.
(4) Sulfite <=> Hydrogen sulfide. Hydrogen sulfide + 6 Oxidized ferredoxin + 3 H2O <=> Sulfite + 6 Reduced ferredoxin + 6 H+ (R00859, EC 1.8.7.1). Catalysed by sulfite reductase (ferredoxin): GSUB_02450.

## Reaction sequence 10
(1) Nitrate => Nitrite. Nitrite + Acceptor + H2O <=> Nitrate + Reduced acceptor (R00798, EC 1.7.99.-). Catalysed by nitrate reductase (cytochrome): GSUB_01665. Alternatively: 2 Ferrocytochrome + Nitrate <=> 2 Ferricytochrome + Nitrite + H2O (R03071, EC 1.9.6.1). Catalysed by nitrate reductase (cytochrome): GSUB_01665.
(2) Nitrite <=> Ammonia. Ammonia + 2 H2O + 6 Ferricytochrome c <=> Nitrite + 6 Ferrocytochrome c + 6 H+ (R05712, EC 1.7.2.2). Catalysed by nitrite reductase (cytochrome c-552): nrfA (GSUB_11380); cytochrome c nitrite reductase small subunit: GSUB_11375.

## Further reactions
Acetyl-CoA <=> Malonyl-CoA. ATP + Acetyl-CoA + HCO3- <=> ADP + Orthophosphate + Malonyl-CoA (R00742, EC 6.4.1.2). Catalysed by acetyl-CoA carboxylase, biotin carboxylase subunit: GSUB_05110; acetyl-CoA carboxylase carboxyl transferase subunit alpha: GSUB_10555; acetyl-CoA carboxylase carboxyl transferase subunit beta: GSUB_12455; acetyl-CoA carboxylase biotin carboxyl carrier protein: GSUB_05105.
Propenoyl-CoA <=> Propanoyl-CoA. Propanoyl-CoA + NADP+ <=> Propenoyl-CoA + NADPH + H+ (R00919, EC 1.3.1.-). Catalysed by acrylyl-CoA reductase (NADPH): GSUB_04285.
(S)-Methylmalonyl-CoA <=> (R)-Methylmalonyl-CoA. (R)-Methylmalonyl-CoA <=> (S)-Methylmalonyl-CoA (R02765, EC 5.1.99.1). Catalysed by methylmalonyl-CoA/ethylmalonyl-CoA epimerase: GSUB_15885.
(R)-Methylmalonyl-CoA <=> Succinyl-CoA (R00833, EC 5.4.99.2). Catalysed by methylmalonyl-CoA mutase: GSUB_15900.
Acetoacetyl-CoA <=> Acetyl-CoA. 2 Acetyl-CoA <=> CoA + Acetoacetyl-CoA (R00238, EC 2.3.1.9). Catalysed by acetyl-CoA C-acetyltransferase: GSUB_09590.
2-Hydroxymuconate <=> gamma-Oxalocrotonate (R03966, EC 5.3.2.6). Catalysed by 4-oxalocrotonate tautomerase: GSUB_14525.
2-Hydroxy-5-methyl-cis,cis-muconate <=> 2-Oxo-5-methyl-cis-muconate (R05389, EC 5.3.2.6). Catalysed by 4-oxalocrotonate tautomerase: GSUB_14525.
(2S)-Ethylmalonyl-CoA <=> (2R)-Ethylmalonyl-CoA (R09979, EC 5.1.99.1). Catalysed by methylmalonyl-CoA/ethylmalonyl-CoA epimerase: GSUB_15885.
Oxaloacetate + Acetyl-CoA <=> Citrate. Citrate + CoA <=> Acetyl-CoA + H2O + Oxaloacetate (R00351, EC 2.3.3.1). Catalysed by citrate synthase: GSUB_05645.
Isocitrate <=> Oxalosuccinate. Isocitrate + NADP+ <=> Oxalosuccinate + NADPH + H+ (R01899, EC 1.1.1.42). Catalysed by isocitrate dehydrogenase: GSUB_04810.
Oxalosuccinate <=> 2-Oxoglutarate. Oxalosuccinate <=> 2-Oxoglutarate + CO2 (R00268, EC 1.1.1.42). Catalysed by isocitrate dehydrogenase: GSUB_04810.
2-Oxoglutarate <=> L-Glutamate. L-Glutamate + NADP+ + H2O <=> 2-Oxoglutarate + Ammonia + NADPH + H+ (R00248, EC 1.4.1.13, 1.4.1.4). Catalysed by glutamate dehydrogenase (NADP+): GSUB_03665; glutamate synthase (NADPH) large chain: GSUB_01940, GSUB_13465; glutamate synthase (NADPH) small chain: GSUB_13470.
5-Oxopentanoate <=> Glutarate. 5-Oxopentanoate + NAD+ + H2O <=> Glutarate + NADH + H+ (R02401, EC 1.2.1.20). Catalysed by succinate-semialdehyde dehydrogenase / glutarate-semialdehyde dehydrogenase: GSUB_05850.
(S)-2-Hydroxyglutarate <=> 2-Oxoglutarate. (S)-2-Hydroxyglutarate + Quinone <=> 2-Oxoglutarate + Hydroquinone (R12217, EC 1.1.5.13). Catalysed by (S)-2-hydroxyglutarate dehydrogenase: GSUB_01355.
Glycine <=> L-Serine. 5,10-Methylenetetrahydrofolate + Glycine + H2O <=> Tetrahydrofolate + L-Serine (R00945, EC 2.1.2.1). Catalysed by glycine hydroxymethyltransferase: glyA (GSUB_07685).
D-Glycerate <=> 2-Phospho-D-glycerate. D-Glycerate + ATP <=> 2-Phospho-D-glycerate + ADP (R08572, EC 2.7.1.165). Catalysed by glycerate 2-kinase: GSUB_01695.
2-Phospho-D-glycerate <=> Phosphoenolpyruvate. 2-Phospho-D-glycerate <=> Phosphoenolpyruvate + H2O (R00658, EC 4.2.1.11). Catalysed by enolase 1/2/3: eno (GSUB_10520).
Phenylacetic acid <=> Phenylacetyl-CoA. ATP + Phenylacetic acid + CoA <=> AMP + Diphosphate + Phenylacetyl-CoA (R02539, EC 6.2.1.30). Catalysed by phenylacetate-CoA ligase: GSUB_09095, GSUB_09105, GSUB_13365.
(3S)-3-Hydroxyadipyl-CoA <=> 3-Oxoadipyl-CoA. (3S)-3-Hydroxyadipyl-CoA + NAD+ <=> 3-Oxoadipyl-CoA + NADH + H+ (R06941, EC 1.1.1.157). Catalysed by 3-hydroxybutyryl-CoA dehydrogenase: GSUB_09585.
(2R)-3-Sulfolactate <=> 3-Sulfopyruvate. (2R)-3-Sulfolactate + NAD+ <=> 3-Sulfopyruvate + NADH + H+ (R07136, EC 1.1.1.37). Catalysed by malate dehydrogenase: GSUB_04815.
D-Glyceraldehyde <=> D-Glycerate. D-Glyceraldehyde + H2O + Oxidized ferredoxin <=> D-Glycerate + H+ + Reduced ferredoxin (R08571, EC 1.2.7.5). Catalysed by aldehyde:ferredoxin oxidoreductase: GSUB_05230.
L-Aspartate <=> 4-Phospho-L-aspartate. ATP + L-Aspartate <=> ADP + 4-Phospho-L-aspartate (R00480, EC 2.7.2.4). Catalysed by aspartate kinase: GSUB_12345.
4-Phospho-L-aspartate <=> L-Aspartate 4-semialdehyde. L-Aspartate 4-semialdehyde + Orthophosphate + NADP+ <=> 4-Phospho-L-aspartate + NADPH + H+ (R02291, EC 1.2.1.11). Catalysed by aspartate-semialdehyde dehydrogenase: GSUB_10885, GSUB_13595.
D-Fructose 6-phosphate <=> D-Fructose 1,6-bisphosphate. ATP + D-Fructose 6-phosphate <=> ADP + D-Fructose 1,6-bisphosphate (R00756, EC 2.7.1.11). Catalysed by 6-phosphofructokinase 1: GSUB_04515; 6-phosphofructokinase 2: GSUB_08860; ATP-dependent phosphofructokinase / diphosphate-dependent phosphofructokinase: GSUB_02655.
Oxaloacetate <=> Phosphoenolpyruvate. ATP + Oxaloacetate <=> ADP + Phosphoenolpyruvate + CO2 (R00341, EC 4.1.1.49). Catalysed by phosphoenolpyruvate carboxykinase (ATP): GSUB_15835.
Hydroxylamine <=> Nitrite. Hydroxylamine + H2O + 4 Ferricytochrome c <=> Nitrite + 4 Ferrocytochrome c + 5 H+ (R10164, EC 1.7.2.6). Catalysed by hydroxylamine dehydrogenase: GSUB_01230.
(Z)-But-2-ene-1,2,3-tricarboxylate <=> (2S,3R)-3-Hydroxybutane-1,2,3-tricarboxylate. (2S,3R)-3-Hydroxybutane-1,2,3-tricarboxylate <=> (Z)-But-2-ene-1,2,3-tricarboxylate + H2O (R04425, EC 4.2.1.99). Catalysed by aconitate hydratase 2 / 2-methylisocitrate dehydratase: GSUB_04840; aconitate hydratase A / 2-methylisocitrate dehydratase: acnA.
Glycolate <=> Glyoxylate. Glycolate + Oxygen <=> Glyoxylate + Hydrogen peroxide (R00475, EC 1.1.3.15). Catalysed by glycolate dehydrogenase FAD-linked subunit: GSUB_14490; glycolate dehydrogenase iron-sulfur subunit: GSUB_02110, GSUB_14485.
Glycolate <=> Glyoxylate. Glycolate + Acceptor <=> Glyoxylate + Reduced acceptor (R00476, EC 1.1.99.14). Catalysed by glycolate dehydrogenase FAD-linked subunit: GSUB_14490; glycolate dehydrogenase iron-sulfur subunit: GSUB_02110, GSUB_14485.
Pyruvate <=> Phosphoenolpyruvate. ATP + Pyruvate <=> ADP + Phosphoenolpyruvate (R00200, EC 2.7.1.40). Catalysed by pyruvate kinase: GSUB_00070.
Pyruvate <=> Acetyl-CoA. Pyruvate + CoA + NAD+ <=> Acetyl-CoA + CO2 + NADH + H+ (R00209, EC 1.2.1.104). Catalysed by dihydrolipoyl dehydrogenase: GSUB_12350.
Succinate semialdehyde <=> Succinate. Succinate semialdehyde + NAD+ + H2O <=> Succinate + NADH + H+ (R00713, EC 1.2.1.16). Catalysed by succinate-semialdehyde dehydrogenase / glutarate-semialdehyde dehydrogenase: GSUB_05850.
Succinate semialdehyde <=> Succinate. Succinate semialdehyde + NADP+ + H2O <=> Succinate + NADPH + H+ (R00714, EC 1.2.1.16, 1.2.1.79). Catalysed by succinate-semialdehyde dehydrogenase / glutarate-semialdehyde dehydrogenase: GSUB_05850.
(S)-3-Hydroxybutanoyl-CoA <=> Acetoacetyl-CoA. (S)-3-Hydroxybutanoyl-CoA + NADP+ <=> Acetoacetyl-CoA + NADPH + H+ (R01976, EC 1.1.1.157). Catalysed by 3-hydroxybutyryl-CoA dehydrogenase: GSUB_09585.
L-Glutamate <=> L-Glutamine. 2 L-Glutamate + NADP+ <=> L-Glutamine + 2-Oxoglutarate + NADPH + H+ (R00114, EC 1.4.1.13). Catalysed by glutamate synthase (NADPH) large chain: GSUB_01940, GSUB_13465; glutamate synthase (NADPH) small chain: GSUB_13470.
2-Oxoglutarate <=> Succinyl-CoA. 2-Oxoglutarate + CoA + NAD+ <=> Succinyl-CoA + CO2 + NADH + H+ (R08549, EC 1.2.1.105). Catalysed by 2-oxoglutarate dehydrogenase E1 component: sucA (GSUB_02640); dihydrolipoyl dehydrogenase: GSUB_12350; 2-oxoglutarate dehydrogenase E2 component (dihydrolipoamide succinyltransferase): GSUB_02645.
L-Glutamate <=> 4-Aminobutanoate. L-Glutamate <=> 4-Aminobutanoate + CO2 (R00261, EC 4.1.1.15). Catalysed by glutamate decarboxylase: GSUB_11385.
L-Glutamate <=> L-Glutamyl-tRNA(Glu). tRNA(Glu) + L-Glutamate + ATP <=> L-Glutamyl-tRNA(Glu) + Diphosphate + AMP (R05578, EC 6.1.1.17). Catalysed by glutamyl-tRNA synthetase: GSUB_07135.
L-Glutamyl-tRNA(Glu) <=> (S)-4-Amino-5-oxopentanoate. L-Glutamyl-tRNA(Glu) + NADPH + H+ <=> (S)-4-Amino-5-oxopentanoate + tRNA(Glu) + NADP+ (R04109, EC 1.2.1.70). Catalysed by glutamyl-tRNA reductase: GSUB_02325.
(S)-4-Amino-5-oxopentanoate <=> 5-Aminolevulinate. 5-Aminolevulinate <=> (S)-4-Amino-5-oxopentanoate (R02272, EC 5.4.3.8). Catalysed by glutamate-1-semialdehyde 2,1-aminomutase: GSUB_00615.
5-Aminolevulinate <=> Porphobilinogen. 2 5-Aminolevulinate <=> Porphobilinogen + 2 H2O (R00036, EC 4.2.1.24). Catalysed by porphobilinogen synthase: GSUB_02340.
Porphobilinogen <=> Hydroxymethylbilane. 4 Porphobilinogen + H2O <=> Hydroxymethylbilane + 4 Ammonia (R00084, EC 2.5.1.61). Catalysed by hydroxymethylbilane synthase: GSUB_02330.
Hydroxymethylbilane <=> Uroporphyrinogen III. Hydroxymethylbilane <=> Uroporphyrinogen III + H2O (R03165, EC 4.2.1.75). Catalysed by uroporphyrinogen III methyltransferase / synthase: GSUB_02335.
Uroporphyrinogen III <=> Precorrin 2. 2 S-Adenosyl-L-methionine + Uroporphyrinogen III <=> 2 S-Adenosyl-L-homocysteine + Precorrin 2 (R03194, EC 2.1.1.107). Catalysed by uroporphyrin-III C-methyltransferase: GSUB_01450; uroporphyrinogen III methyltransferase / synthase: GSUB_02335.
3-Phospho-D-glycerate <=> 3-Phosphonooxypyruvate. 3-Phospho-D-glycerate + NAD+ <=> 3-Phosphonooxypyruvate + NADH + H+ (R01513, EC 1.1.1.95). Catalysed by D-3-phosphoglycerate dehydrogenase / 2-oxoglutarate reductase: GSUB_13900, GSUB_15940.
D-Glyceraldehyde 3-phosphate <=> 3-Phospho-D-glycerate. D-Glyceraldehyde 3-phosphate + NADP+ + H2O <=> 3-Phospho-D-glycerate + NADPH + H+ (R01058, EC 1.2.1.9). Catalysed by glyceraldehyde-3-phosphate dehydrogenase (NADP+): GSUB_01855.
D-Glyceraldehyde 3-phosphate <=> 3-Phospho-D-glycerate. D-Glyceraldehyde 3-phosphate + H2O + 2 Oxidized ferredoxin <=> 3-Phospho-D-glycerate + 2 H+ + 2 Reduced ferredoxin (R07159, EC 1.2.7.6). Catalysed by glyceraldehyde-3-phosphate dehydrogenase (ferredoxin): GSUB_04300.
D-Fructose 6-phosphate <=> D-Fructose 1,6-bisphosphate. Diphosphate + D-Fructose 6-phosphate <=> Orthophosphate + D-Fructose 1,6-bisphosphate (R00764, EC 2.7.1.90). Catalysed by ATP-dependent phosphofructokinase / diphosphate-dependent phosphofructokinase: GSUB_02655.
D-Ribose 5-phosphate <=> 5-Phospho-alpha-D-ribose 1-diphosphate. ATP + D-Ribose 5-phosphate <=> AMP + 5-Phospho-alpha-D-ribose 1-diphosphate (R01049, EC 2.7.6.1). Catalysed by ribose-phosphate pyrophosphokinase: GSUB_05580.
Glutaconyl-1-CoA <=> Crotonoyl-CoA. Glutaconyl-1-CoA <=> Crotonoyl-CoA + CO2 (R03028, EC 1.3.8.6, 7.2.4.5). Catalysed by carboxybiotin decarboxylase: GSUB_14455; glutaconyl-CoA/methylmalonyl-CoA decarboxylase subunit gamma: GSUB_14450.
Hydrogen sulfide + O-Acetyl-L-serine <=> Acetate + L-Cysteine. O-Acetyl-L-serine + Hydrogen sulfide <=> L-Cysteine + Acetate (R00897, EC 2.5.1.47). Catalysed by cysteine synthase: GSUB_02445, GSUB_13565.
L-Serine <=> 5,10-Methylenetetrahydromethanopterin. L-Serine + 5,6,7,8-Tetrahydromethanopterin <=> 5,10-Methylenetetrahydromethanopterin + Glycine + H2O (R09099, EC 2.1.2.1). Catalysed by glycine hydroxymethyltransferase: glyA.
2-Phospho-D-glycerate <=> 3-Phospho-D-glycerate (R01518, EC 5.4.2.12). Catalysed by 2,3-bisphosphoglycerate-independent phosphoglycerate mutase: GSUB_02070; 2,3-bisphosphoglycerate-independent phosphoglycerate mutase: GSUB_06810.
alpha-D-Glucose 6-phosphate <=> beta-D-Fructose 6-phosphate (R02740, EC 5.3.1.9). Catalysed by glucose-6-phosphate isomerase: pgi.
4-Hydroxybenzoate <=> Phenol. 4-Hydroxybenzoate <=> Phenol + CO2 (R01238, EC 4.1.1.61). Catalysed by flavin prenyltransferase: GSUB_00735.
Formate <=> CO2. Formate + NAD+ <=> H+ + CO2 + NADH (R00519, EC 1.17.1.9). Catalysed by formate dehydrogenase major subunit: GSUB_12900, GSUB_12905.
L-Aspartate 4-semialdehyde <=> (2S,4S)-4-Hydroxy-2,3,4,5-tetrahydrodipicolinate. L-Aspartate 4-semialdehyde + Pyruvate <=> (2S,4S)-4-Hydroxy-2,3,4,5-tetrahydrodipicolinate + H2O (R10147, EC 4.3.3.7). Catalysed by 4-hydroxy-tetrahydrodipicolinate synthase: GSUB_03000.
Xanthine <=> Urate. Xanthine + NAD+ + H2O <=> Urate + NADH + H+ (R02103, EC 1.17.1.4). Catalysed by xanthine dehydrogenase YagT iron-sulfur-binding subunit: GSUB_04195.
Ammonia <=> L-Glutamine. ATP + L-Glutamate + Ammonia <=> ADP + Orthophosphate + L-Glutamine (R00253, EC 6.3.1.2). Catalysed by glutamine synthetase: glnA (GSUB_08885).
Acrylic acid <=> Propenoyl-CoA. Acetyl-CoA + Acrylic acid <=> Acetate + Propenoyl-CoA (R05509, EC 2.8.3.12). Catalysed by glutaconate CoA-transferase, subunit A: GSUB_09540; glutaconate CoA-transferase, subunit B: GSUB_09535.
3'-Phosphoadenylyl sulfate <=> Adenylyl sulfate. 3'-Phosphoadenylyl sulfate + H2O <=> Adenylyl sulfate + Orthophosphate (R00508, EC 3.1.3.7). Catalysed by bifunctional oligoribonuclease and PAP phosphatase NrnA: GSUB_06890.
O-Succinyl-L-homoserine + Hydrogen sulfide <=> L-Homocysteine + Succinate (R01288, EC 2.5.1.48). Catalysed by cystathionine gamma-synthase: GSUB_02440.
Thiosulfate <=> Sulfite. Thiosulfate + Cyanide ion <=> Sulfite + Thiocyanate (R01931, EC 2.8.1.1). Catalysed by thiosulfate/3-mercaptopyruvate sulfurtransferase: GSUB_03750.
Thiosulfate <=> Tetrathionate. Tetrathionate + 2 e- <=> 2 Thiosulfate (R10150). Catalysed by tetrathionate reductase subunit A: GSUB_09700; tetrathionate reductase subunit B: GSUB_09710; tetrathionate reductase subunit C: GSUB_09705.
UDP-glucose <=> UDP-glucuronate. UDP-glucose + H2O + 2 NAD+ <=> UDP-glucuronate + 2 NADH + 2 H+ (R00286, EC 1.1.1.22). Catalysed by UDPglucose 6-dehydrogenase: GSUB_10585.
O-Phospho-L-serine <=> L-Serine. O-Phospho-L-serine + H2O <=> L-Serine + Orthophosphate (R00582, EC 3.1.3.3). Catalysed by phosphoserine phosphatase: GSUB_13335.
Ethanol <=> Acetaldehyde. Ethanol + NAD+ <=> Acetaldehyde + NADH + H+ (R00754, EC 1.1.1.1). Catalysed by alcohol dehydrogenase: GSUB_05235.
D-Fructose 1-phosphate <=> Glycerone phosphate. D-Fructose 1-phosphate <=> Glycerone phosphate + D-Glyceraldehyde (R02568, EC 4.1.2.13). Catalysed by fructose-bisphosphate aldolase, class II: GSUB_13260.
beta-D-Glucose <=> beta-D-Glucose 6-phosphate. ATP + beta-D-Glucose <=> ADP + beta-D-Glucose 6-phosphate (R01600, EC 2.7.1.2). Catalysed by glucokinase: GSUB_06770.
alpha-D-Glucose <=> alpha-D-Glucose 6-phosphate. ATP + alpha-D-Glucose <=> ADP + alpha-D-Glucose 6-phosphate (R01786, EC 2.7.1.2). Catalysed by glucokinase: GSUB_06770.
Butanoyl-CoA <=> Crotonoyl-CoA. Butanoyl-CoA + FAD <=> FADH2 + Crotonoyl-CoA (R01175, EC 1.3.8.1). Catalysed by butyryl-CoA dehydrogenase: GSUB_09575.
Benzoyl phosphate <=> Benzoate. Benzoyl phosphate + H2O <=> Benzoate + Orthophosphate (R01421, EC 3.6.1.7). Catalysed by acylphosphatase: GSUB_13050.
O-Phospho-L-homoserine <=> L-Threonine. O-Phospho-L-homoserine + H2O <=> L-Threonine + Orthophosphate (R01466, EC 4.2.3.1). Catalysed by threonine synthase: GSUB_06740.
L-Threonine <=> Glycine. L-Threonine <=> Glycine + Acetaldehyde (R00751, EC 4.1.2.48). Catalysed by threonine aldolase: GSUB_03245.
L-Homoserine <=> L-Aspartate 4-semialdehyde. L-Homoserine + NAD+ <=> L-Aspartate 4-semialdehyde + NADH + H+ (R01773, EC 1.1.1.3). Catalysed by homoserine dehydrogenase: GSUB_07725.
L-Homoserine <=> L-Aspartate 4-semialdehyde. L-Homoserine + NADP+ <=> L-Aspartate 4-semialdehyde + NADPH + H+ (R01775, EC 1.1.1.3). Catalysed by homoserine dehydrogenase: GSUB_07725.
L-Homoserine <=> O-Succinyl-L-homoserine. Succinyl-CoA + L-Homoserine <=> CoA + O-Succinyl-L-homoserine (R01777, EC 2.3.1.46). Catalysed by homoserine O-acetyltransferase/O-succinyltransferase: metX (GSUB_02430).
LL-2,6-Diaminoheptanedioate <=> meso-2,6-Diaminoheptanedioate (R02735, EC 5.1.1.7). Catalysed by diaminopimelate epimerase: GSUB_02280.
meso-2,6-Diaminoheptanedioate <=> L-Lysine. meso-2,6-Diaminoheptanedioate <=> L-Lysine + CO2 (R00451, EC 4.1.1.20). Catalysed by diaminopimelate decarboxylase: GSUB_03005.
D-Allose 6-phosphate <=> D-Allulose 6-phosphate (R09030, EC 5.3.1.6). Catalysed by ribose 5-phosphate isomerase B: GSUB_07680.
2,3,4,5-Tetrahydrodipicolinate <=> (2S,4S)-4-Hydroxy-2,3,4,5-tetrahydrodipicolinate. 2,3,4,5-Tetrahydrodipicolinate + NAD+ + H2O <=> (2S,4S)-4-Hydroxy-2,3,4,5-tetrahydrodipicolinate + NADH + H+ (R04198, EC 1.17.1.8). Catalysed by 4-hydroxy-tetrahydrodipicolinate reductase: GSUB_02995.
2,3,4,5-Tetrahydrodipicolinate <=> (2S,4S)-4-Hydroxy-2,3,4,5-tetrahydrodipicolinate. 2,3,4,5-Tetrahydrodipicolinate + NADP+ + H2O <=> (2S,4S)-4-Hydroxy-2,3,4,5-tetrahydrodipicolinate + NADPH + H+ (R04199, EC 1.17.1.8). Catalysed by 4-hydroxy-tetrahydrodipicolinate reductase: GSUB_02995.
N-Succinyl-LL-2,6-diaminoheptanedioate <=> N-Succinyl-2-L-amino-6-oxoheptanedioate. N-Succinyl-LL-2,6-diaminoheptanedioate + 2-Oxoglutarate <=> N-Succinyl-2-L-amino-6-oxoheptanedioate + L-Glutamate (R04475, EC 2.6.1.17). Catalysed by acetylornithine/N-succinyldiaminopimelate aminotransferase: GSUB_03045.
trans-3-Chloro-2-propene-1-ol <=> trans-3-Chloroallyl aldehyde. trans-3-Chloro-2-propene-1-ol + NAD+ <=> trans-3-Chloroallyl aldehyde + NADH + H+ (R05233, EC 1.1.1.1). Catalysed by alcohol dehydrogenase: GSUB_05235.
cis-3-Chloro-2-propene-1-ol <=> cis-3-Chloroallyl aldehyde. cis-3-Chloro-2-propene-1-ol + NAD+ <=> cis-3-Chloroallyl aldehyde + NADH + H+ (R05234, EC 1.1.1.1). Catalysed by alcohol dehydrogenase: GSUB_05235.
1-Hydroxymethylnaphthalene <=> 1-Naphthaldehyde. 1-Hydroxymethylnaphthalene + NAD+ <=> 1-Naphthaldehyde + NADH + H+ (R06917, EC 1.1.1.1). Catalysed by alcohol dehydrogenase: GSUB_05235.
(2-Naphthyl)methanol <=> 2-Naphthaldehyde. (2-Naphthyl)methanol + NAD+ <=> 2-Naphthaldehyde + NADH + H+ (R06927, EC 1.1.1.1). Catalysed by alcohol dehydrogenase: GSUB_05235.
2,4-Diamino-6-nitrotoluene <=> 2,4-Diamino-6-hydroxylaminotoluene (R08034, EC 1.12.99.6, 1.2.7.4). Catalysed by anaerobic carbon-monoxide dehydrogenase iron sulfur subunit: GSUB_09750; anaerobic carbon-monoxide dehydrogenase catalytic subunit: GSUB_09760; hydrogenase large subunit: GSUB_15850; hydrogenase small subunit: GSUB_15855.

This pathway is Microbial metabolism in diverse environments - Geoalkalibacter subterraneus.
KEGG pathway gsb01120
Class: Pathway map

## Modules complete in this genome
Pentose phosphate pathway, non-oxidative phase, fructose-6P => ribose-5P (M00007)
Phosphate acetyltransferase-acetate kinase pathway, acetyl-CoA => acetate (M00579)
CAM (Crassulacean acid metabolism), dark (M00168)
CAM (Crassulacean acid metabolism), light (M00169)
